Reactions with no subsystem in an organism or community that the file does not name
Subsystem of MegaModel for ASV00011 from 11 GCFs (ModelSEED/ProjectNotebooks), a genome-scale metabolic model of an organism or community that the file does not name. It holds 12 reactions and 13 genes.

1. apolipoprotein N acyl transferase, EC 2.3.1.-
   Acetyl-CoA + H2O + 2,3,4,5-Tetrahydrodipicolinate <-> N Acetyl L 2 amino 6 oxopimelate + CoA  (cytosol)
   Genes: 746361.3.62.peg

2. 4-carboxymuconolactone decarboxylase, EC 4.1.1.44
   2-Carboxy-2,5-dihydro-5-oxofuran-2-acetate + H+ -> 5-Oxo-4,5-dihydrofuran-2-acetate + CO2  (cytosol)
   Genes: LLNZ_RS04950 or LLNZ_RS11170

3. (2R,3S)-3-methylmalate:NAD+ oxidoreductase
   D-erythro-3-Methylmalate + NAD+ -> 2-Oxobutanoate + CO2 + NADH  (cytosol)
   Genes: 746361.3.1334.peg or 746361.3.1335.peg

4. prenyl transferase, EC 2.5.1.30
   Farnesyl diphosphate + 4 Isopentenyl diphosphate -> all-trans-Heptaprenyl diphosphate + 4 Diphosphate  (cytosol)

5. pyruvate oxidase, EC 1.2.3.3
   H+ + O2 + phosphate + Pyruvate -> Acetyl phosphate + CO2 + Hydrogen peroxide  (cytosol)
   Genes: LLNZ_RS11620

6. Stearoyl-glycerol-3-phosphate O-acyltransferase
   Glycerol 3-phosphate + Stearoyl-CoA (n-C18:0CoA) -> 1-octadecanoyl-sn-glycerol 3-phosphate + CoA  (cytosol)
   Genes: LLNZ_RS00450 and LLNZ_RS07745

7. ATP:(R)-Glycerate 3-Phosphotransferase Ec:2.7.1.31
   ATP + D-glycerate -> 3-Phospho-D-glycerate + ADP + H+  (cytosol)
   Genes: LLNZ_RS07580

8. Formamidopyrimidine Nucleoside Triphosphate 7, 8-8, 9-Dihydrolase, EC 3.5.4.16
   Formamidopyrimidine nucleoside triphosphate + H2O -> 2,5-Diaminopyrimidine nucleoside triphosphate + Formate + H+  (cytosol)
   Genes: LLNZ_RS06780

9. bio1
   0.0079397 10-Formyltetrahydrofolate + 0.0079397 2-Demethylmenaquinone 8 + 0.0079397 5-Methyltetrahydrofolate + 0.0079397 acyl carrier protein + 0.0018061 Peptidoglycan polymer (n subunits) + 0.0079397 Adenosylcobalamin + 0.0018061 Anteisoheptadecanoyllipoteichoic acid (n=24), linked, unsubstituted + 0.0018061 Anteisoheptadecanoyllipoteichoic acid (n=24), linked, N-acetyl-D-glucosamine + 0.0018061 Anteisoheptadecanoyllipoteichoic acid (n=24), linked, D-alanine substituted + 0.0018061 Anteisoheptadecanoyllipoteichoic acid (n=24), linked, glucose substituted + 0.26756 L-alanine + 0.0079397 S-Adenosyl-L-methionine + 0.1934 L-arginine + 0.14833 L-asparagine + 0.14833 L-aspartate + 41.2914 ATP + 0.0079397 calcium(2+) + 0.0079397 Chloride + 0.0085871 cardiolipin (tetraoctadecanoyl, n-C18:0) + 0.0085871 cardiolipin (14-methyl-hexadecanoyl, anteiso-C17) + 0.0085871 cardiolipin (15-methyl-hexadecanoyl, iso-C17) + 0.0079397 CoA + 0.0079397 Co2+ + 0.026124 CTP + 0.0079397 Cu2+ + 0.056954 L-cysteine + 0.017282 dATP + 0.0095952 dCTP + 0.0095952 dGTP + DNA replication + 0.017282 dTTP + 0.0079397 FAD + 0.0079397 Fe2+ + 0.0079397 Fe3+ + 0.261 L-glutamine + 0.261 L-glutamate + 0.40933 Glycine + 0.0018061 glycerol teichoic acid (n=45), linked, unsubstituted + 0.0018061 glycerol teichoic acid (n=45), linked, D-ala substituted + 0.0018061 glycerol teichoic acid (n=45), linked, glucose substituted + 0.0079397 Reduced glutathione + 0.042403 GTP + 41.257 H+ + 0.081948 L-histidine + 0.0018061 Isoheptadecanoyllipoteichoic acid (n=24), linked, unsubstituted + 0.0018061 Isoheptadecanoyllipoteichoic acid (n=24), linked, N-acetyl-D-glucosamine + 0.0018061 Isoheptadecanoyllipoteichoic acid (n=24), linked, D-alanine substituted + 0.0018061 Isoheptadecanoyllipoteichoic acid (n=24), linked, glucose substituted + 0.27043 L-isoleucine + 0.0079397 potassium + 0.34746 L-leucine + 0.3237 L-lysine + 0.1135 L-methionine + 0.0079397 magnesium + 0.0079397 Mn2+ + 0.0079397 Menaquinone 8 + 0.0079397 NAD+ + 0.0079397 NADP+ + 0.0085871 phosphatidylethanolamine (dioctadecanoyl, n-C18:0) + 0.0085871 Phosphatidylethanolamine (14-methyl-hexadecanoyl, anteiso-C17) + 0.0085871 Phosphatidylethanolamine (15-methyl-hexadecanoyl, iso-C17) + 0.0085871 Phosphatidylglycerol (dioctadecanoyl, n-C18:0) + 0.0085871 Phosphatidylglycerol (14-methyl-hexadecanoyl, anteiso-C17) + 0.0085871 Phosphatidylglycerol (15-methyl-hexadecanoyl, iso-C17) + 0.17619 L-phenylalanine + 0.0079397 Protoheme + 0.16103 L-proline + Protein biosynthesis + 0.0079397 Putrescine + 0.0079397 Pyridoxal 5-phosphate + 0.0079397 Ubiquinone-8 + 0.0079397 Riboflavin + RNA transcription + 0.21675 L-serine + 0.0079397 Siroheme + 0.0079397 sulfate + 0.0079397 Spermidine + 0.0018061 Stearoyllipoteichoic acid (n=24), linked, unsubstituted + 0.0018061 Stearoyllipoteichoic acid (n=24), linked, N-acetyl-D-glucosamine + 0.0018061 Stearoyllipoteichoic acid (n=24), linked, D-alanine substituted + 0.0018061 Stearoyllipoteichoic acid (n=24), linked, glucose substituted + 0.0018061 minor teichoic acid (acetylgalactosamine glucose phosphate, n=30) + 0.0079397 5,6,7,8-Tetrahydrofolate + 0.0079397 Thiamine diphosphate + 0.18684 L-threonine + 0.054496 L-tryptophan + 0.11104 L-tyrosine + 0.0018061 Undecaprenyl diphosphate + 0.028225 UTP + 0.30772 L-valine + 0.0079397 Zinc -> 0.0072242 Peptidoglycan polymer (n-1 subunits) + 41.257 ADP + 0.0079397 apoprotein + Produced biomass + 0.0079397 Cobinamide + 0.0079397 5,6-Dimethylbenzimidazole + 45.354 H2O + 41.2491 phosphate + 0.1849 Diphosphate  (cytosol)

10. NADPH protein-disulfide oxidoreductase
   Protein dithiol + NADP+ <-> Protein disulfide + H+ + NADPH  (cytosol)
   Genes: OUA_RS0105870

11. O-Acetyl-L-homoserine acetate-lyase, EC 2.5.1.49
   Reduced thioredoxin + thiosulfate(2-) + O-Acetyl-L-homoserine <-> Sulfite + Oxidized thioredoxin + Acetate + H+ + L-homocysteine  (cytosol)
   Genes: LLNZ_RS00495

12. Peptide-methionine thioredoxin-disulfide S-oxidoreductase
   Peptide-L-methionine + H2O + Oxidized thioredoxin <-> Peptide-L-methionine (R)-S-oxide + Reduced thioredoxin  (cytosol)
   Genes: LLNZ_RS01065